One subsystem of 699036.5.PATRIC.KEGGprot.bhi (csbl/cdifficile_diet_interactions), a genome-scale metabolic model of an organism or community that the file does not name: 15 reactions and 14 genes.
The model file names no subsystems; reactions are grouped by the subsystem or pathway that their identifiers have in BiGG, VMH, KEGG or MetaCyc, so a group may be only a fragment of its pathway.
Gene identifiers with a prefix, such as cdf:CD630_35660, appear to be sequence matches in KEGG and can belong to other species.

1. Cdp-Me Kinase, EC 2.7.1.148
   4--cytidine5-diphospho-2-C-methyl-D-erythritol + ATP ⇌ 2-phospho-4--cytidine5-diphospho-2-C-methyl-D-erythritol + ADP + H+  (cytosol)
   Genes: cdf:CD630_35660

2. 1-Deoxy-D-xylulose-5-phosphate isomeroreductase, EC 1.1.1.267
   2-C-methyl-D-erythritol4-phosphate + NADP ⇌ NADPH + H+ + 1-deoxy-D-xylulose5-phosphate  (cytosol)
   Genes: cdc:CD196_1994 or psim:KR76_10670

3. (E)-4-hydroxy-3-methylbut-2-en-1-yl-diphosphate:oxidized ferredoxin, EC 1.17.7.1
   2-C-methyl-D-erythritol2-4-cyclodiphosphate + 2 H+ + 2 Reducedferredoxin ⇌ H2O + 1-Hydroxy-2-methyl-2-butenyl 4-diphosphate + 2 Oxidizedferredoxin  (cytosol)
   Genes: cdf:CD630_21280

4. (E)-4-hydroxy-3-methylbut-2-en-1-yl diphosphate reductase, EC 1.17.1.2
   1-Hydroxy-2-methyl-2-butenyl 4-diphosphate + NADH + H+ → DMAPP + H2O + NAD  (cytosol)
   Genes: tfr:BR63_04245 or sth:STH1670 or cdf:CD630_18180

5. Isopentenylpyrophosphate Isomerase, EC 5.3.3.2
   Isopentenyldiphosphate ⇌ DMAPP  (cytosol)
   Genes: mcol:MCOLE_v1c04920

6. (2E,6E)-farnesyl diphosphate synthetase, EC 2.5.1.1
   Isopentenyldiphosphate + DMAPP → PPi + H+ + Geranyldiphosphate  (cytosol)
   Genes: cdf:CD630_12050

7. (2E,6E)-farnesyl diphosphate synthase, EC 2.5.1.10
   Geranyldiphosphate + Isopentenyldiphosphate → PPi + H+ + Farnesyldiphosphate  (cytosol)
   Genes: cdf:CD630_12050

8. Heppp Synthase, EC 2.5.1.30
   Farnesyldiphosphate + 4 Isopentenyldiphosphate → all-trans-Heptaprenyl diphosphate + 4 PPi + 4 H+  (cytosol)
   Genes: sth:STH903 or cdf:CD630_32720

9. Trans,Trans-Farnesyl-Diphosphate:Isopentenyl-Diphosphate Farnesyltranstransferase, EC 2.5.1.29
   Isopentenyldiphosphate + Farnesyldiphosphate → Geranylgeranyl diphosphate + PPi + H+  (cytosol)
   Genes: cdf:CD630_12050

10. (E)-4-hydroxy-3-methylbut-2-en-1-yl diphosphate reductase, EC 1.17.1.2
   NADPH + H+ + 1-Hydroxy-2-methyl-2-butenyl 4-diphosphate → Isopentenyldiphosphate + H2O + NADP  (cytosol)
   Genes: tfr:BR63_04245 or sth:STH1670 or cdf:CD630_18180

11. Di-Trans,Poly-Cis-Decaprenyl-Diphosphate:Isopentenyl-Diphosphate, EC 2.5.1.31
   trans,trans,cis-Geranylgeranyl diphosphate + 7 Isopentenyldiphosphate → 7 PPi + 7 H+ + Bactoprenyl diphosphate  (cytosol)
   Genes: cdf:CD630_27620 or cdf:CD630_21360

12. Isopentenyl Phosphate Kinase, EC 2.7.4.-, 2.7.4.26
   ATP + H+ + Isopentenyl phosphate ⇌ ADP + Isopentenyldiphosphate  (cytosol)

13. 2-C-methyl-D-erythritol 2,4-cyclodiphosphate synthase, EC 4.6.1.12
   CMP + 2-C-methyl-D-erythritol2-4-cyclodiphosphate → 2-phospho-4--cytidine5-diphospho-2-C-methyl-D-erythritol  (cytosol)
   Genes: cdf:CD630_00480

14. ATP:(R)-mevalonate 5-phosphotransferase, EC 2.7.1.36
   Mevalonic acid + ATP ⇌ 5-phosphomevalonate + ADP + H+  (cytosol)

15. (R)-Mevalonate:NADP+ oxidoreductase (CoA acylating), EC 1.1.1.34
   2 NADP + CoA + Mevalonic acid ⇌ 2 NADPH + 2 H+ + HMG-CoA  (cytosol)

Subsystem: Terpenoid backbone biosynthesis